Cysteine and methionine metabolism in Coprobacter secundus subsp. similis
Subsystem of 2751153.3 (emmamglass/ProbioticsAndWomensHealth), a genome-scale metabolic model of Coprobacter secundus subsp. similis. It holds 21 reactions and 29 genes.
The model file names no subsystems; reactions are grouped by the subsystem or pathway that their identifiers have in BiGG, VMH, KEGG or MetaCyc, so a group may be only a fragment of its pathway.
The model names genes by KEGG entries, such as amu:Amuc_2102. These are probably homologs, not this organism's own genes.

1. L-Cystine L-Cysteine-Lyase (Deaminating), EC 4.4.1.1, 4.4.1.8
   L-Cystine + H2O <-> Thiocysteine + NH3 + Pyruvate  (cytosol)
   Genes: amu:Amuc_2102 or bvu:BVU_4180

2. 3-Mercaptopyruvate:cyanide sulfurtransferase, EC 2.8.1.2
   Mercaptopyruvate + Sulfite <-> Pyruvate + H2S2O3  (cytosol)
   Genes: bri:FDF13_08965

3. Beta-cystathionase, EC 4.4.1.8
   (2R)-2-azaniumyl-4-{[(2R)-2-azaniumyl-2-carboxylatoethyl]sulfanyl}butanoate + H2O -> NH3 + Pyruvate + Homocysteine  (cytosol)
   Genes: amu:Amuc_2102 or bvu:BVU_4180

4. ADENOSYLHOMOCYSTEINASE-RXN, EC 3.3.1.1
   H2O + S-Adenosyl-homocysteine <-> Homocysteine + Adenosine  (cytosol)
   Genes: bcel:BcellWH2_03173

5. 5-Methyltetrahydrofolate:L-homocysteine S-methyltransferase, EC 2.1.1.13
   5-Methyltetrahydrofolate + Homocysteine <-> L-Methionine + Tetrahydrofolate  (cytosol)
   Genes: daa:AKL17_2636 or pdi:BDI_0415

6. Methionine Adenosyltransferase, EC 2.5.1.6
   H2O + ATP + L-Methionine -> Phosphate + PPi + S-Adenosyl-L-methionine + H+  (cytosol)
   Genes: bvs:BARVI_07920

7. DNA (cytosine-5-)-methyltransferase, EC 2.1.1.37
   DNA cytosine + S-Adenosyl-L-methionine <-> DNA 5-methylcytosine + S-Adenosyl-homocysteine + H+  (cytosol)
   Genes: ank:AnaeK_3948 or esu:EUS_06770 or dsw:QR90_05065 or ain:Acin_1317 or for:FORMB_26510 or echg:FY206_05140 or gle:CJD39_08640

8. 3-Sulfino-L-alanine 4-carboxy-lyase, EC 4.1.1.12
   3-Sulfinoalanine + H+ <-> Sulfur dioxide + L-Alanine  (cytosol)
   Genes: bfr:BF1517

9. (R)-2-hydroxyacid:NAD+ oxidoreductase, EC 1.1.1.272, 1.1.1.337
   (2R)-3-Sulfolactate + NAD <-> 3-Sulfopyruvate + NADH + H+  (cytosol)
   Genes: bcae:A4V03_15615 or ppn:Palpr_2611

10. L-Cysteate:2-oxoglutarate aminotransferase, EC 2.6.1.1
   2-Oxoglutarate + L-Cysteate <-> L-Glutamate + 3-Sulfopyruvate  (cytosol)
   Genes: bvs:BARVI_01270 or bvs:BARVI_05900

11. 3-Sulfino-L-Alanine:2-Oxoglutarate Aminotransferase, EC 2.6.1.1
   2-Oxoglutarate + 3-Sulfinoalanine <-> 3-Sulfinopyruvate + L-Glutamate  (cytosol)
   Genes: bvs:BARVI_01270 or bvs:BARVI_05900

12. CGT, EC 2.6.1.1, 2.6.1.3
   L-Glutamate + Mercaptopyruvate <-> 2-Oxoglutarate + L-Cysteine  (cytosol)
   Genes: bvs:BARVI_01270 or bvs:BARVI_05900

13. L-Cysteine Hydrogen-Sulfide-Lyase (Deaminating; Pyruvate-Forming), EC 4.1.99.1, 4.4.1.1, 4.4.1.28
   H2O + L-Cysteine -> NH3 + Pyruvate + H+ + H2S  (cytosol)
   Genes: amu:Amuc_2102 or bvu:BVU_4180 or mig:Metig_0767

14. O-Acetyl-L-Homoserine:Hydrogen Sulfide S-(3-Amino-3-Carboxypropyl)Transferase, EC 2.5.1.49, 4.2.99.10
   H2S + O-Acetyl-L-homoserine -> Homocysteine + Acetate  (cytosol)
   Genes: ald:GFH31_04210 or bxy:BXY_09990

15. Cysteine Synthase, EC 2.5.1.47, 2.5.1.65
   H2S + O-Acetyl-L-serine -> Acetate + L-Cysteine  (cytosol)
   Genes: pdi:BDI_0970 or pfla:Pflav_073950

16. Serine Acetyltransferase, EC 2.3.1.30
   Acetyl-CoA + L-Serine <-> CoA + O-Acetyl-L-serine  (cytosol)
   Genes: bun:Bun01g_06600

17. L-Serine hydro-lyase (deaminating), EC 4.3.1.17
   L-Serine <-> Dehydroalanine + H2O  (cytosol)
   Genes: bth:BT_4678

18. Homoserine O-Succinyltransferase, EC 2.3.1.46
   Succinyl-CoA + L-Homoserine -> O-Succinyl-L-homoserine + CoA  (cytosol)
   Genes: bfr:BF0598

19. Acetyl-CoA:L-homoserine O-acetyltransferase, EC 2.3.1.31
   Acetyl-CoA + L-Homoserine -> CoA + O-Acetyl-L-homoserine  (cytosol)
   Genes: bfr:BF0598

20. 5'-methylthioadenosine nucleosidase, EC 3.2.2.16, 3.2.2.9
   5-Methylthioadenosine + H2O <-> 5-Methylthio-D-ribose + Adenine  (cytosol)
   Genes: asx:CDL62_13135

21. S-Methyl-5'-Thioadenosine:Phosphate S-Methyl-5-Thio-Alpha-D-Ribosyl-Transferase, EC 2.4.2.28
   methylthioribose-1-phosphate + Adenine -> Phosphate + 5-Methylthioadenosine  (cytosol)
   Genes: thef:E1B22_09150

Genes: ald:GFH31_04210, bxy:BXY_09990, pdi:BDI_0970, pfla:Pflav_073950, bcel:BcellWH2_03173, daa:AKL17_2636, pdi:BDI_0415, ank:AnaeK_3948, esu:EUS_06770, dsw:QR90_05065, ain:Acin_1317, for:FORMB_26510, echg:FY206_05140, gle:CJD39_08640, amu:Amuc_2102, bvu:BVU_4180, mig:Metig_0767, bfr:BF1517, bri:FDF13_08965, bcae:A4V03_15615, ppn:Palpr_2611, asx:CDL62_13135, thef:E1B22_09150, bvs:BARVI_01270, bvs:BARVI_05900, bvs:BARVI_07920, bun:Bun01g_06600, bth:BT_4678, bfr:BF0598